Pathway: Fatty acid metabolism - Arthrobacter sp. PAMC25284
KEGG pathway artc01212
Organism: Arthrobacter sp. PAMC25284 (Prokaryotes > Bacteria > Actinomycetota > Arthrobacter)
Derived from the reference map by orthology, which does not show that the pathway is active here.
Only part of this genome's gene assignments is listed here.
Class: Pathway map

Reactions
* Acetyl-[acyl-carrier protein] + Malonyl-[acyl-carrier protein] => Acetoacetyl-[acp]. Acetyl-[acyl-carrier protein] + Malonyl-[acyl-carrier protein] <=> Acetoacetyl-[acp] + CO2 + Acyl-carrier protein (R04355, EC 2.3.1.179). Catalysed by 3-oxoacyl-[acyl-carrier-protein] synthase II: KY499_00590.
* Butyryl-[acp] + Malonyl-[acyl-carrier protein] => 3-Oxohexanoyl-[acp]. Butyryl-[acp] + Malonyl-[acyl-carrier protein] <=> 3-Oxohexanoyl-[acp] + CO2 + Acyl-carrier protein (R04952, EC 2.3.1.179). Catalysed by 3-oxoacyl-[acyl-carrier-protein] synthase II: KY499_00590.
* Hexanoyl-[acp] + Malonyl-[acyl-carrier protein] => 3-Oxooctanoyl-[acp]. Hexanoyl-[acp] + Malonyl-[acyl-carrier protein] <=> 3-Oxooctanoyl-[acp] + CO2 + Acyl-carrier protein (R04957, EC 2.3.1.179). Catalysed by 3-oxoacyl-[acyl-carrier-protein] synthase II: KY499_00590.
* Octanoyl-[acp] + Malonyl-[acyl-carrier protein] => 3-Oxodecanoyl-[acp]. Octanoyl-[acp] + Malonyl-[acyl-carrier protein] <=> 3-Oxodecanoyl-[acp] + CO2 + Acyl-carrier protein (R04960, EC 2.3.1.179). Catalysed by 3-oxoacyl-[acyl-carrier-protein] synthase II: KY499_00590.
* Decanoyl-[acp] + Malonyl-[acyl-carrier protein] => 3-Oxododecanoyl-[acp]. Decanoyl-[acp] + Malonyl-[acyl-carrier protein] <=> 3-Oxododecanoyl-[acp] + CO2 + Acyl-carrier protein (R04963, EC 2.3.1.179). Catalysed by 3-oxoacyl-[acyl-carrier-protein] synthase II: KY499_00590.
* Dodecanoyl-[acyl-carrier protein] + Malonyl-[acyl-carrier protein] => 3-Oxotetradecanoyl-[acp]. Dodecanoyl-[acyl-carrier protein] + Malonyl-[acyl-carrier protein] <=> 3-Oxotetradecanoyl-[acp] + CO2 + Acyl-carrier protein (R04726, EC 2.3.1.179). Catalysed by 3-oxoacyl-[acyl-carrier-protein] synthase II: KY499_00590.
* Tetradecanoyl-[acp] + Malonyl-[acyl-carrier protein] => 3-Oxohexadecanoyl-[acp]. Tetradecanoyl-[acp] + Malonyl-[acyl-carrier protein] <=> 3-Oxohexadecanoyl-[acp] + CO2 + Acyl-carrier protein (R04968, EC 2.3.1.179). Catalysed by 3-oxoacyl-[acyl-carrier-protein] synthase II: KY499_00590.
* 3-Oxohexanoyl-CoA <=> Butanoyl-CoA + Acetyl-CoA. Acetyl-CoA + Butanoyl-CoA <=> CoA + 3-Oxohexanoyl-CoA (R01177, EC 2.3.1.9). Catalysed by acetyl-CoA C-acetyltransferase: KY499_10290.
* Acetoacetyl-CoA <=> Acetyl-CoA. 2 Acetyl-CoA <=> CoA + Acetoacetyl-CoA (R00238, EC 2.3.1.9). Catalysed by acetyl-CoA C-acetyltransferase: KY499_10290.
* Hexadecanoyl-[acp] => 3-Oxostearoyl-[acp]. Hexadecanoyl-[acp] + Malonyl-[acyl-carrier protein] <=> 3-Oxostearoyl-[acp] + Acyl-carrier protein + CO2 (R07762, EC 2.3.1.179). Catalysed by 3-oxoacyl-[acyl-carrier-protein] synthase II: KY499_00590.
